outputC (diCenzo-GC/Tn-Core): Glycerolipid metabolism
Organism: an organism or community that the file does not name
3 reactions and 3 genes.
The model file names no subsystems; reactions are grouped by the subsystem or pathway that their identifiers have in BiGG, VMH, KEGG or MetaCyc, so a group may be only a fragment of its pathway.

reaction | equation | compartment | EC | gene rule | PMID
rxn00744_c0: ATP:glycerone phosphotransferase | ATP + Glycerone <=> ADP + Glycerone-phosphate | cytosol | 2.7.1.29 | smb20312 | -
rxn00763_c0: Glycerol:NAD+ oxidoreductase | NAD + Glycerol <=> H+ + NADH + D-Glyceraldehyde | cytosol | 1.1.1.-, 1.1.1.1, 1.1.1.21 | smc04270 | -
rxn01286_c0: D-Glyceraldehyde:NAD+ oxidoreductase | H2O + NAD + D-Glyceraldehyde => 2 H+ + NADH + Glycerate | cytosol | 1.2.1.3 | sma0796 | -